One subsystem of SRR9206475.asm1 (Gibbons-Lab/2021_microbiome_course_data), a genome-scale metabolic model of an organism or community that the file does not name: 37 reactions and 16 genes.
The model file names no subsystems; reactions are grouped by the subsystem or pathway that their identifiers have in BiGG, VMH, KEGG or MetaCyc, so a group may be only a fragment of its pathway.

- D-Alanyl-D-alanine + H2O -> 2 D-Alanine in the cytosol. D-alanine-D-alanine dipeptidase (EC 3.4.13.22), encoded by k141_582_23.
- L-alanine-D-glutamate <-> L-alanine-L-glutamate in the cytosol. L-alanyl-gamma-glutamate epimerase (EC 5.1.1.20), no gene assigned.
- L-alanine-L-glutamate + H2O -> L-Alanine + L-Glutamate in the cytosol. L-alanyl-gamma-L-glutamate peptidase (EC 3.4.13.18), encoded by k141_857_30.
- H2O + Two disacharide linked murein units, tripeptide crosslinked tetrapeptide (A2pm->D-ala) (middle of chain) -> Two linked disacharide tetrapeptide and tripeptide murein units (uncrosslinked, middle of chain) in the periplasm. Murein D,D-endopeptidase (murein3px4p) (periplasm), encoded by k141_471_24 or k141_548_35 or k141_849_74.
- Two linked disacharide tetrapeptide and tripeptide murein units (uncrosslinked, middle of chain) -> N-Acetyl-D-glucosamine(anhydrous)N-Acetylmuramyl-tripeptide + N-Acetyl-D-glucosamine(anhydrous)N-Acetylmuramyl-tetrapeptide in the periplasm. Murein lytic transglycosylase (murein4p3p) (periplasm), encoded by k141_358_83 or k141_470_2 or k141_818_41.
- N-Acetyl-D-glucosamine(anhydrous)N-Acetylmuramyl-tripeptide + H2O -> L-alanine-D-glutamate-meso-2,6-diaminoheptanedioate + N-Acetyl-D-glucosamine(anhydrous)N-Acetylmuramic acid in the periplasm. N-Acetyl-D-glucosamine(anhydrous)N-Acetylmuramyl-tripeptide amidase (periplasm), encoded by k141_294_191.
- L-alanine-D-glutamate-meso-2,6-diaminoheptanedioate [periplasm] + ATP [cytosol] + H2O [cytosol] -> L-alanine-D-glutamate-meso-2,6-diaminoheptanedioate [cytosol] + ADP [cytosol] + H+ [cytosol] + Phosphate [cytosol]. Tripeptide (LalaDgluMdap) transport via ABC system (periplasm), encoded by k141_534_18.
- L-alanine-D-glutamate-meso-2,6-diaminoheptanedioate + ATP + UDP-N-acetylmuramate -> ADP + H+ + Phosphate + UDP-N-acetylmuramoyl-L-alanyl-D-gamma-glutamyl-meso-2,6-diaminopimelate in the cytosol. UDP-N-acetylmuramate:L-alanyl-gamma-D-glutamyl-meso-diaminopimelate ligase, encoded by k141_266_156.
- N-Acetyl-D-glucosamine(anhydrous)N-Acetylmuramic acid [periplasm] + H+ [periplasm] -> N-Acetyl-D-glucosamine(anhydrous)N-Acetylmuramic acid [cytosol] + H+ [cytosol]. GlcNAc-anhMurNAc transport in via proton symport (periplasm), encoded by k141_605_17.
- N-Acetyl-D-glucosamine(anhydrous)N-Acetylmuramic acid + H2O -> N-Acetyl-D-glucosamine + 1,6-anhydrous-N-Acetylmuramate in the cytosol. N-Acetyl-D-glucosamine(anhydrous)N-Acetylmuramyl beta -1,4-N-acetylglucosaminidase, encoded by k141_849_16.
- N-Acetyl-D-glucosamine + ATP -> N-Acetyl-D-glucosamine 6-phosphate + ADP + H+ in the cytosol. N-acetylglucosamine kinase (EC 2.7.1.59), no gene assigned.
- 1,6-anhydrous-N-Acetylmuramate + ATP + H2O -> N-acetylmuramate 6-phosphate + ADP + H+ in the cytosol. 1,6-anhydrous-N-Acetylmuramate kinase, no gene assigned.
- N-Acetyl-D-glucosamine(anhydrous)N-Acetylmuramyl-tripeptide [periplasm] + H+ [periplasm] -> N-Acetyl-D-glucosamine(anhydrous)N-Acetylmuramyl-tripeptide [cytosol] + H+ [cytosol]. GlcNAc-anhMurNAc tripeptide transport in via proton symport (periplasm), encoded by k141_605_17.
- N-Acetyl-D-glucosamine(anhydrous)N-Acetylmuramyl-tripeptide + H2O -> L-alanine-D-glutamate-meso-2,6-diaminoheptanedioate + N-Acetyl-D-glucosamine(anhydrous)N-Acetylmuramic acid in the cytosol. N-Acetyl-D-glucosamine(anhydrous)N-Acetylmuramyl-tripeptide amidase, encoded by k141_294_191.
- N-Acetyl-D-glucosamine(anhydrous)N-Acetylmuramyl-tripeptide + H2O -> N-Acetyl-D-glucosamine + 1,6-anhydrous-N-Acetylmuramyl-tripeptide in the cytosol. N-Acetyl-D-glucosamine(anhydrous)N-Acetylmuramyl-tripeptide beta -1,4-N-acetylglucosaminidase, encoded by k141_849_16.
- 1,6-anhydrous-N-Acetylmuramyl-tripeptide + H2O -> L-alanine-D-glutamate-meso-2,6-diaminoheptanedioate + 1,6-anhydrous-N-Acetylmuramate in the cytosol. Anhydrous-N-Acetylmuramyl-tripeptide amidase, encoded by k141_294_191.
- N-Acetyl-D-glucosamine(anhydrous)N-Acetylmuramyl-tetrapeptide + H2O -> L-alanine-D-glutamate-meso-2,6-diaminoheptanedioate-D-alanine + N-Acetyl-D-glucosamine(anhydrous)N-Acetylmuramic acid in the periplasm. N-Acetyl-D-glucosamine(anhydrous)N-Acetylmuramyl-tetrapeptide amidase (periplasm), encoded by k141_294_191.
- L-alanine-D-glutamate-meso-2,6-diaminoheptanedioate-D-alanine + H2O -> L-alanine-D-glutamate-meso-2,6-diaminoheptanedioate + D-Alanine in the periplasm. Tetrapeptide L,D-carboxypeptidase (periplasm), encoded by k141_548_35.
- L-alanine-D-glutamate-meso-2,6-diaminoheptanedioate-D-alanine [periplasm] + ATP [cytosol] + H2O [cytosol] -> L-alanine-D-glutamate-meso-2,6-diaminoheptanedioate-D-alanine [cytosol] + ADP [cytosol] + H+ [cytosol] + Phosphate [cytosol]. Tetrapeptide (LalaDgluMdapDala) transport via ABC system (periplasm), encoded by k141_534_18.
- L-alanine-D-glutamate-meso-2,6-diaminoheptanedioate-D-alanine + H2O -> L-alanine-D-glutamate-meso-2,6-diaminoheptanedioate + D-Alanine in the cytosol. Tetrapeptide L,D-carboxypeptidase, encoded by k141_812_20.
- L-alanine-D-glutamate-meso-2,6-diaminoheptanedioate-D-alanine + ATP + UDP-N-acetylmuramate -> ADP + H+ + Phosphate + UDP-N-acetylmuramoyl-L-alanyl-D-gamma-glutamyl-meso-2,6-diaminopimelate-D-alanine in the cytosol. UDP-N-acetylmuramate:L-alanyl-gamma-D-glutamyl-meso-diaminopimelate-D-alanine ligase, encoded by k141_266_156.
- H2O + UDP-N-acetylmuramoyl-L-alanyl-D-gamma-glutamyl-meso-2,6-diaminopimelate-D-alanine -> D-Alanine + UDP-N-acetylmuramoyl-L-alanyl-D-gamma-glutamyl-meso-2,6-diaminopimelate in the cytosol. UDP-N-acetylmuramoyl-L-alanyl-D-gamma-glutamyl-meso-2,6-diaminopimelate-D-alanine L,D-carboxypeptidase, encoded by k141_812_20.
- N-Acetyl-D-glucosamine(anhydrous)N-Acetylmuramyl-tetrapeptide + H2O -> D-Alanine + N-Acetyl-D-glucosamine(anhydrous)N-Acetylmuramyl-tripeptide in the periplasm. N-Acetyl-D-glucosamine(anhydrous)N-Acetylmuramyl-tetrapeptide L,D-carboxypeptidase (periplasmic), encoded by k141_548_35.
- N-Acetyl-D-glucosamine(anhydrous)N-Acetylmuramyl-tetrapeptide [periplasm] + H+ [periplasm] -> N-Acetyl-D-glucosamine(anhydrous)N-Acetylmuramyl-tetrapeptide [cytosol] + H+ [cytosol]. GlcNAc-anhMurNAc tetrapeptide transport in via proton symport (periplasm), encoded by k141_605_17.
- N-Acetyl-D-glucosamine(anhydrous)N-Acetylmuramyl-tetrapeptide + H2O -> L-alanine-D-glutamate-meso-2,6-diaminoheptanedioate-D-alanine + N-Acetyl-D-glucosamine(anhydrous)N-Acetylmuramic acid in the cytosol. N-Acetyl-D-glucosamine(anhydrous)N-Acetylmuramyl-tetrapeptide amidase, encoded by k141_294_191.
- N-Acetyl-D-glucosamine(anhydrous)N-Acetylmuramyl-tetrapeptide + H2O -> D-Alanine + N-Acetyl-D-glucosamine(anhydrous)N-Acetylmuramyl-tripeptide in the cytosol. N-Acetyl-D-glucosamine(anhydrous)N-Acetylmuramyl-tetrapeptide L,D-carboxypeptidase, encoded by k141_812_20.
- N-Acetyl-D-glucosamine(anhydrous)N-Acetylmuramyl-tetrapeptide + H2O -> N-Acetyl-D-glucosamine + 1,6-anhydrous-N-Acetylmuramyl-tetrapeptide in the cytosol. N-Acetyl-D-glucosamine(anhydrous)N-Acetylmuramyl-tetrapeptide beta -1,4-N-acetylglucosaminidase, encoded by k141_849_16.
- 1,6-anhydrous-N-Acetylmuramyl-tetrapeptide + H2O -> L-alanine-D-glutamate-meso-2,6-diaminoheptanedioate-D-alanine + 1,6-anhydrous-N-Acetylmuramate in the cytosol. Anhydrous-N-Acetylmuramyl-tetrapeptide amidase, encoded by k141_294_191.
- 1,6-anhydrous-N-Acetylmuramyl-tetrapeptide + H2O -> D-Alanine + 1,6-anhydrous-N-Acetylmuramyl-tripeptide in the cytosol. Anhydrous-N-Acetylmuramyl-tetrapeptide L,D-carboxypeptidase, encoded by k141_812_20.
- H2O + Two disacharide linked murein units, pentapeptide crosslinked tetrapeptide (A2pm->D-ala) (middle of chain) -> Two linked disacharide pentapeptide and tetrapeptide murein units (uncrosslinked, middle of chain) in the periplasm. Murein D,D-endopeptidase (murein5px4p) (periplasm), encoded by k141_471_24 or k141_548_35 or k141_849_74.
- H2O + Three disacharide linked murein units (tetrapeptide crosslinked tetrapeptide (A2pm->D-ala) & tetrapeptide corsslinked tetrapeptide (A2pm->D-ala)) (middle of chain) -> Three disacharide linked murein units (tetrapeptide crosslinked tetrapeptide (A2pm->D-ala), one uncrosslinked tetrapaptide) (middle of chain) in the periplasm. Murein D,D-endopeptidase (murein4px4px4p) (periplasm), encoded by k141_471_24 or k141_548_35 or k141_849_74.
- Three disacharide linked murein units (tetrapeptide crosslinked tetrapeptide (A2pm->D-ala), one uncrosslinked tetrapaptide) (middle of chain) -> N-Acetyl-D-glucosamine(anhydrous)N-Acetylmuramyl-tetrapeptide + Two disacharide linked murein units, tetrapeptide corsslinked tetrapeptide (A2pm->D-ala) (middle of chain) in the periplasm. Murein lytic transglycosylase (murein4px4p4p) (periplasm), encoded by k141_358_83 or k141_470_2 or k141_818_41.
- H2O + Two disacharide linked murein units, tetrapeptide corsslinked tetrapeptide (A2pm->D-ala) (middle of chain) -> Two linked disacharide tetrapeptide murein units (uncrosslinked, middle of chain) in the periplasm. Murein D,D-endopeptidase (murein4px4p) (periplasm), encoded by k141_471_24 or k141_548_35 or k141_849_74.
- Two linked disacharide tetrapeptide murein units (uncrosslinked, middle of chain) -> 2 N-Acetyl-D-glucosamine(anhydrous)N-Acetylmuramyl-tetrapeptide in the periplasm. Murein lytic transglycosylase (murein4p4p) (periplasm), encoded by k141_358_83 or k141_470_2 or k141_818_41.
- H2O + Two disacharide linked murein units, tripeptide crosslinked tripeptide (A2pm->A2pm) (middle of chain) -> Two linked disacharide tripeptide murein units (uncrosslinked, middle of chain) in the periplasm. Murein L,D-endopeptidase (murein3px3p) (periplasm), encoded by k141_294_5 or k141_298_9 or k141_849_74.
- Two linked disacharide tripeptide murein units (uncrosslinked, middle of chain) -> 2 N-Acetyl-D-glucosamine(anhydrous)N-Acetylmuramyl-tripeptide in the periplasm. Murein lytic transglycosylase (murein3p3p) (periplasm), encoded by k141_358_83 or k141_470_2 or k141_818_41.
- H2O + Two disacharide linked murein units, pentapeptide corsslinked tripeptide (A2pm->A2pm) (middle of chain) -> Two linked disacharide pentapeptide and tripeptide murein units (uncrosslinked, middle of chain) in the periplasm. Murein L,D-endopeptidase (murein5px3p) (periplasm), encoded by k141_294_5 or k141_298_9 or k141_849_74.

Subsystem: Murein Recycling